A KEGG organism pathway
Organism: Acidovorax sp. 1608163 (Prokaryotes > Bacteria > Betaproteobacteria > Acidovorax)
Projected from a reference pathway through KEGG orthologs, so not all of it need apply to this organism.
Only part of this genome's gene assignments is listed here.

Reaction sequence 1:
(1) ADP => dADP. dADP + Thioredoxin disulfide + H2O <=> Thioredoxin + ADP (R02017, EC 1.17.4.1). Catalysed by ribonucleoside-diphosphate reductase alpha chain: EAG14_04770, EAG14_19635; ribonucleoside-diphosphate reductase beta chain: EAG14_04765.
(2) dADP <=> dATP. ATP + dADP <=> ADP + dATP (R01137, EC 2.7.4.6). Catalysed by nucleoside-diphosphate kinase: EAG14_05680.
(3) New starting compound: GDP => dGDP. dGDP + Thioredoxin disulfide + H2O <=> GDP + Thioredoxin (R02019, EC 1.17.4.1). Catalysed by ribonucleoside-diphosphate reductase alpha chain: EAG14_04770, EAG14_19635; ribonucleoside-diphosphate reductase beta chain: EAG14_04765.
(4) dGDP <=> dGTP. ATP + dGDP <=> ADP + dGTP (R01857, EC 2.7.4.6). Catalysed by nucleoside-diphosphate kinase: EAG14_05680.
(5) New starting compound: CDP => dCDP. dCDP + Thioredoxin disulfide + H2O <=> Thioredoxin + CDP (R02024, EC 1.17.4.1). Catalysed by ribonucleoside-diphosphate reductase alpha chain: EAG14_04770, EAG14_19635; ribonucleoside-diphosphate reductase beta chain: EAG14_04765.
(6) dCDP <=> dCTP. ATP + dCDP <=> ADP + dCTP (R02326, EC 2.7.4.6). Catalysed by nucleoside-diphosphate kinase: EAG14_05680.
(7) New starting compound: UDP <=> dUDP. dUDP + Thioredoxin disulfide + H2O <=> Thioredoxin + UDP (R02018, EC 1.17.4.1). Catalysed by ribonucleoside-diphosphate reductase alpha chain: EAG14_04770, EAG14_19635; ribonucleoside-diphosphate reductase beta chain: EAG14_04765.
(8) dUDP <=> dUTP. ATP + dUDP <=> ADP + dUTP (R02331, EC 2.7.4.6). Catalysed by nucleoside-diphosphate kinase: EAG14_05680.

Reaction sequence 2:
(1) UDP <=> dUDP. Reaction R02018 (EAG14_04770, EAG14_19635, EAG14_04765), as in step 7 of reaction sequence 1.
(2) dUDP <=> dUTP. Reaction R02331 (EAG14_05680), as in step 8 of reaction sequence 1.
(3) dUTP => dUMP. dUTP + H2O <=> dUMP + Diphosphate (R02100, EC 3.6.1.23). Catalysed by dUTP diphosphatase: EAG14_05250.
(4) dUMP => dTMP. dUMP + 5,10-Methylenetetrahydrofolate <=> Dihydrofolate + dTMP (R02101, EC 2.1.1.45). Catalysed by thymidylate synthase: EAG14_05860.
(5) dTMP => dTDP. ATP + dTMP <=> ADP + dTDP (R02094, EC 2.7.4.9). Catalysed by dTMP kinase: EAG14_09105.
(6) dTDP <=> dTTP. ATP + dTDP <=> ADP + dTTP (R02093, EC 2.7.4.6). Catalysed by nucleoside-diphosphate kinase: EAG14_05680.

Reaction sequence 3:
(1) IMP => Xanthosine 5'-phosphate. IMP + NAD+ + H2O <=> Xanthosine 5'-phosphate + NADH + H+ (R01130, EC 1.1.1.205). Catalysed by IMP dehydrogenase: guaB (EAG14_07020).
(2) Xanthosine 5'-phosphate => GMP. ATP + Xanthosine 5'-phosphate + Ammonia <=> AMP + Diphosphate + GMP (R01230, EC 6.3.5.2). Catalysed by GMP synthase (glutamine-hydrolysing): EAG14_07035, EAG14_20235. Alternatively: ATP + Xanthosine 5'-phosphate + L-Glutamine + H2O <=> AMP + Diphosphate + GMP + L-Glutamate (R01231, EC 6.3.5.2). Catalysed by GMP synthase (glutamine-hydrolysing): EAG14_07035, EAG14_20235.
(3) GMP <=> GDP. ATP + GMP <=> ADP + GDP (R00332, EC 2.7.4.8). Catalysed by guanylate kinase: EAG14_15470.
(4) GDP <=> GTP. ATP + GDP <=> ADP + GTP (R00330, EC 2.7.4.6). Catalysed by nucleoside-diphosphate kinase: EAG14_05680.

Reaction sequence 4 (genes listed for only part of it):
(1) AMP => IMP. Reaction R00181.
(2) IMP => Inosine. IMP + H2O <=> Inosine + Orthophosphate (R01126, EC 3.1.3.5). Catalysed by 5'-nucleotidase: EAG14_04280; 5'/3'-nucleotidase: surE (EAG14_05650); 5'-nucleotidase / UDP-sugar diphosphatase: EAG14_17950.
(3) From the substrate of step 1: AMP => Adenosine. AMP + H2O <=> Adenosine + Orthophosphate (R00183, EC 3.1.3.5). Catalysed by 5'-nucleotidase: EAG14_04280; 5'/3'-nucleotidase: surE; 5'-nucleotidase / UDP-sugar diphosphatase: EAG14_17950.
(4) Adenosine => Inosine. Adenosine + H2O <=> Inosine + Ammonia (R01560, EC 3.5.4.4). Catalysed by purine-nucleoside/S-methyl-5'-thioadenosine phosphorylase / adenosine deaminase: EAG14_09940.
(5) Inosine <=> Hypoxanthine. Inosine + Orthophosphate <=> Hypoxanthine + alpha-D-Ribose 1-phosphate (R01863, EC 2.4.2.1). Catalysed by purine-nucleoside/S-methyl-5'-thioadenosine phosphorylase / adenosine deaminase: EAG14_09940; purine/pyrimidine-nucleoside phosphorylase: EAG14_07380.
(6) Hypoxanthine => Xanthine. Hypoxanthine + NAD+ + H2O <=> Xanthine + NADH + H+ (R01768, EC 1.17.1.4). Catalysed by xanthine dehydrogenase small subunit: xdhA (EAG14_13865); xanthine dehydrogenase large subunit: xdhB (EAG14_13870).
(7) Xanthine => Urate. Xanthine + NAD+ + H2O <=> Urate + NADH + H+ (R02103, EC 1.17.1.4). Catalysed by xanthine dehydrogenase small subunit: xdhA; xanthine dehydrogenase large subunit: xdhB.

Reaction sequence 5:
(1) IMP => N6-(1,2-Dicarboxyethyl)-AMP. GTP + IMP + L-Aspartate <=> GDP + Orthophosphate + N6-(1,2-Dicarboxyethyl)-AMP (R01135, EC 6.3.4.4). Catalysed by adenylosuccinate synthase: EAG14_05750.
(2) N6-(1,2-Dicarboxyethyl)-AMP => AMP. N6-(1,2-Dicarboxyethyl)-AMP <=> Fumarate + AMP (R01083, EC 4.3.2.2). Catalysed by adenylosuccinate lyase: EAG14_00150.
(3) AMP <=> ADP. ATP + AMP <=> 2 ADP (R00127, EC 2.7.4.3). Catalysed by adenylate kinase: EAG14_09445.
(4) ADP <=> ATP. ATP + NDP <=> ADP + Nucleoside triphosphate (R00331, EC 2.7.4.6). Catalysed by nucleoside-diphosphate kinase: EAG14_05680.

Reaction sequence 6:
(1) GMP => Guanosine. GMP + H2O <=> Guanosine + Orthophosphate (R01227, EC 3.1.3.5). Catalysed by 5'-nucleotidase: EAG14_04280; 5'/3'-nucleotidase: surE; 5'-nucleotidase / UDP-sugar diphosphatase: EAG14_17950.
(2) Guanosine <=> Guanine. Guanosine + Orthophosphate <=> Guanine + alpha-D-Ribose 1-phosphate (R02147, EC 2.4.2.1). Catalysed by purine-nucleoside/S-methyl-5'-thioadenosine phosphorylase / adenosine deaminase: EAG14_09940; purine/pyrimidine-nucleoside phosphorylase: EAG14_07380.
(3) Guanine => Xanthine. Guanine + H2O <=> Xanthine + Ammonia (R01676, EC 3.5.4.3). Catalysed by guanine deaminase: guaD (EAG14_13820).
(4) Xanthine => Urate. Reaction R02103 (xdhA, xdhB), as in step 7 of reaction sequence 4.

Reaction sequence 7 (genes listed for only part of it):
(1) UMP <=> UDP. Reaction R00158.
(2) UDP <=> UTP. ATP + UDP <=> ADP + UTP (R00156, EC 2.7.4.6). Catalysed by nucleoside-diphosphate kinase: EAG14_05680.
(3) UTP => CTP. ATP + UTP + Ammonia <=> ADP + Orthophosphate + CTP (R00571, EC 6.3.4.2). Catalysed by CTP synthase: EAG14_05240. Alternatively: ATP + UTP + L-Glutamine + H2O <=> ADP + Orthophosphate + CTP + L-Glutamate (R00573, EC 6.3.4.2). Catalysed by CTP synthase: EAG14_05240.
(4) CTP <=> CDP. ATP + CDP <=> ADP + CTP (R00570, EC 2.7.4.6). Catalysed by nucleoside-diphosphate kinase: EAG14_05680.

Further reactions:
  AMP => Adenine. AMP + H2O <=> Adenine + D-Ribose 5-phosphate (R00182, EC 3.2.2.4). Catalysed by AMP nucleosidase: EAG14_19195.
  Adenine <=> AMP. AMP + Diphosphate <=> Adenine + 5-Phospho-alpha-D-ribose 1-diphosphate (R00190, EC 2.4.2.7). Catalysed by adenine phosphoribosyltransferase: EAG14_00690.
  GMP => IMP. IMP + Ammonia + NADP+ <=> GMP + NADPH + H+ (R01134, EC 1.7.1.7). Catalysed by GMP reductase: EAG14_14765.
  dGMP => Deoxyguanosine. dGMP + H2O <=> Deoxyguanosine + Orthophosphate (R01968, EC 3.1.3.5). Catalysed by 5'-nucleotidase: EAG14_04280; 5'/3'-nucleotidase: surE; 5'-nucleotidase / UDP-sugar diphosphatase: EAG14_17950.
  dGMP <=> dGDP. ATP + dGMP <=> ADP + dGDP (R02090, EC 2.7.4.8). Catalysed by guanylate kinase: EAG14_15470.
  Cytosine => Uracil. Cytosine + H2O <=> Uracil + Ammonia (R00974, EC 3.5.4.1). Catalysed by cytosine/creatinine deaminase: EAG14_09215.
  Uracil => UMP. UMP + Diphosphate <=> Uracil + 5-Phospho-alpha-D-ribose 1-diphosphate (R00966, EC 2.4.2.9). Catalysed by uracil phosphoribosyltransferase: EAG14_09255; pyrimidine operon attenuation protein / uracil phosphoribosyltransferase: pyrR (EAG14_17025).
  UMP => Uridine. UMP + H2O <=> Uridine + Orthophosphate (R00963, EC 3.1.3.5). Catalysed by 5'-nucleotidase: EAG14_04280; 5'/3'-nucleotidase: surE; 5'-nucleotidase / UDP-sugar diphosphatase: EAG14_17950.
  Uridine <=> Uracil. Uridine + Orthophosphate <=> Uracil + alpha-D-Ribose 1-phosphate (R01876, EC 2.4.2.2). Catalysed by purine/pyrimidine-nucleoside phosphorylase: EAG14_07380.
  CMP => Cytidine. CMP + H2O <=> Cytidine + Orthophosphate (R00511, EC 3.1.3.5). Catalysed by 5'-nucleotidase: EAG14_04280; 5'/3'-nucleotidase: surE; 5'-nucleotidase / UDP-sugar diphosphatase: EAG14_17950.
  Cytidine <=> Cytosine. Cytidine + Orthophosphate <=> Cytosine + alpha-D-Ribose 1-phosphate (R02296, EC 2.4.2.2). Catalysed by purine/pyrimidine-nucleoside phosphorylase: EAG14_07380.
  dUMP => dUDP. ATP + dUMP <=> ADP + dUDP (R02098, EC 2.7.4.9). Catalysed by dTMP kinase: EAG14_09105.
  dUMP => Deoxyuridine. dUMP + H2O <=> Deoxyuridine + Orthophosphate (R02102, EC 3.1.3.5). Catalysed by 5'-nucleotidase: EAG14_04280; 5'/3'-nucleotidase: surE; 5'-nucleotidase / UDP-sugar diphosphatase: EAG14_17950.
  dCMP => Deoxycytidine. dCMP + H2O <=> Deoxycytidine + Orthophosphate (R01664, EC 3.1.3.5). Catalysed by 5'-nucleotidase: EAG14_04280; 5'/3'-nucleotidase: surE; 5'-nucleotidase / UDP-sugar diphosphatase: EAG14_17950.
  dCTP => dUTP. dCTP + H2O <=> dUTP + Ammonia (R02325, EC 3.5.4.13). Catalysed by dCTP deaminase: EAG14_13815.
  dTMP => Thymidine. dTMP + H2O <=> Thymidine + Orthophosphate (R01569, EC 3.1.3.5). Catalysed by 5'-nucleotidase: EAG14_04280; 5'/3'-nucleotidase: surE; 5'-nucleotidase / UDP-sugar diphosphatase: EAG14_17950.
  Thymidine <=> Thymine. Thymidine + Orthophosphate <=> Thymine + 2-Deoxy-D-ribose 1-phosphate (R01570, EC 2.4.2.2). Catalysed by purine/pyrimidine-nucleoside phosphorylase: EAG14_07380.
  Adenosine <=> AMP. ATP + Adenosine <=> ADP + AMP (R00185, EC 2.7.1.20). Catalysed by adenosine kinase: EAG14_04755.
  Adenosine <=> Adenine. Adenosine + Orthophosphate <=> Adenine + alpha-D-Ribose 1-phosphate (R01561, EC 2.4.2.1). Catalysed by purine-nucleoside/S-methyl-5'-thioadenosine phosphorylase / adenosine deaminase: EAG14_09940; purine/pyrimidine-nucleoside phosphorylase: EAG14_07380.
  Xanthosine 5'-phosphate => Xanthosine. Xanthosine 5'-phosphate + H2O <=> Xanthosine + Orthophosphate (R02719, EC 3.1.3.5). Catalysed by 5'-nucleotidase: EAG14_04280; 5'/3'-nucleotidase: surE; 5'-nucleotidase / UDP-sugar diphosphatase: EAG14_17950.
  Xanthosine <=> Xanthine. Xanthosine + Orthophosphate <=> Xanthine + alpha-D-Ribose 1-phosphate (R02297, EC 2.4.2.1). Catalysed by purine/pyrimidine-nucleoside phosphorylase: EAG14_07380.
  ATP => dATP. ATP + Formate <=> dATP + CO2 + H2O (R11634, EC 1.1.98.6). Catalysed by ribonucleoside-triphosphate reductase (formate): EAG14_21150.
  GTP => dGTP. GTP + Formate <=> dGTP + CO2 + H2O (R11633, EC 1.1.98.6). Catalysed by ribonucleoside-triphosphate reductase (formate): EAG14_21150.
  UTP => dUTP. UTP + Formate <=> dUTP + CO2 + H2O (R11635, EC 1.1.98.6). Catalysed by ribonucleoside-triphosphate reductase (formate): EAG14_21150.
  CTP => dCTP. CTP + Formate <=> dCTP + CO2 + H2O (R11636, EC 1.1.98.6). Catalysed by ribonucleoside-triphosphate reductase (formate): EAG14_21150.
  XTP => Xanthosine 5'-phosphate. XTP + H2O <=> Xanthosine 5'-phosphate + Diphosphate (R02720, EC 3.6.1.66). Catalysed by XTP/dITP diphosphohydrolase: rdgB (EAG14_15445).
  dIDP <=> dITP. ATP + dIDP <=> ADP + dITP (R03530, EC 2.7.4.6). Catalysed by nucleoside-diphosphate kinase: EAG14_05680.
  dITP => 2'-Deoxyinosine 5'-phosphate. dITP + H2O <=> 2'-Deoxyinosine 5'-phosphate + Diphosphate (R03531, EC 3.6.1.66). Catalysed by XTP/dITP diphosphohydrolase: rdgB.
  2'-Deoxyinosine 5'-phosphate => Deoxyinosine. 2'-Deoxyinosine 5'-phosphate + H2O <=> Deoxyinosine + Orthophosphate (R12958, EC 3.1.3.5). Catalysed by 5'-nucleotidase: EAG14_04280; 5'/3'-nucleotidase: surE; 5'-nucleotidase / UDP-sugar diphosphatase: EAG14_17950.
  IDP <=> ITP. ATP + IDP <=> ADP + ITP (R00722, EC 2.7.4.6). Catalysed by nucleoside-diphosphate kinase: EAG14_05680.
  dAMP <=> dADP. ATP + dAMP <=> ADP + dADP (R01547, EC 2.7.4.3). Catalysed by adenylate kinase: EAG14_09445.
  dAMP => Deoxyadenosine. dAMP + H2O <=> Deoxyadenosine + Orthophosphate (R02088, EC 3.1.3.5). Catalysed by 5'-nucleotidase: EAG14_04280; 5'/3'-nucleotidase: surE; 5'-nucleotidase / UDP-sugar diphosphatase: EAG14_17950.

This pathway is Nucleotide metabolism - Acidovorax sp. 1608163.
KEGG pathway acio01232
Class: Pathway map

Modules complete in this genome:
  Adenine ribonucleotide biosynthesis, IMP => ADP,ATP (M00049)
  Guanine ribonucleotide biosynthesis, IMP => GDP,GTP (M00050)
  Deoxyribonucleotide biosynthesis, ADP/GDP/CDP/UDP => dATP/dGTP/dCTP/dUTP (M00053)
  Pyrimidine deoxyribonucleotide biosynthesis, UDP => dTTP (M00938)
  Guanine ribonucleotide degradation, GMP => Urate (M00959)
  Adenine ribonucleotide degradation, AMP => Urate (M00958)
